Organism: Bos taurus
Category: Metabolite Pathway / Metabolic
Propagated by homology from SMP0017578

## Description
A triglyceride (TG, triacylglycerol, TAG, or triacylglyceride) is an ester derived from glycerol and three fatty acids. Triglycerides are the main constituents of body fat in humans and other animals, as well as vegetable fat. They are also present in the blood to enable the bidirectional transference of adipose fat and blood glucose from the liver, and are a major component of human skin oils. (Wikipedia) De novo biosynthesis of triglycerides is also known as the phosphatidic acid pathway, and it is mainly associated with the liver and adipose tissue. All membrane-localized enzymes are coloured dark green in the image. First, dihydroxyacetone phosphate (or glycerone phosphate) from glycolysis is used by the cytosolic enzyme glycerol-3-phosphate dehydrogenase [NAD(+)] to synthesize sn-glycerol 3-phosphate. Second, the mitochondrial outer membrane enzyme glycerol-3-phosphate acyltransferase esterifies an acyl-group to the sn-1 position of sn-glycerol 3-phosphate to form 1-acyl-sn-glycerol 3-phosphate (lysophosphatidic acid or LPA). The next three steps are localized to the endoplasmic reticulum membrane. The enzyme 1-acyl-sn-glycerol-3-phosphate acyltransferase converts LPA into phosphatidic acid (1,2-diacyl-sn-glycerol 3-phosphate) by esterifying an acyl-group to the sn-2 position of the glycerol backbone. Next, magnesium-dependent phosphatidate phosphatase catalyzes the conversion of phosphatidic acid into diacylglycerol. Last, the enzyme diacylglycerol O-acyltransferase synthesizes triacylglycerol from diacylglycerol and a fatty acyl-CoA.

## Reactions among these elements
1. Dihydroxyacetone phosphate + NADH => Glycerol 3-phosphate + NAD; catalyst: Glycerol-3-phosphate dehydrogenase [NAD(+)], cytoplasmic (GPD1)
2. Pentadecanoyl-CoA + Glycerol 3-phosphate => Coenzyme A + LysoPA(15:0/0:0); catalyst: Glycerol-3-phosphate acyltransferase (GNPAT), glycerol-3-phosphate acyltransferase
3. LysoPA(15:0/0:0) + Clupanodonoyl-CoA => Coenzyme A + PA(15:0/22:5(7Z,10Z,13Z,16Z,19Z)); catalyst: 1-Acyl-sn-glycerol-3-phosphate acyltransferase (AGPAT1)
4. PA(15:0/22:5(7Z,10Z,13Z,16Z,19Z)) + Water => DG(15:0/22:5(7Z,10Z,13Z,16Z,19Z)/0:0) + Phosphate; catalyst: Phosphatidate phosphatase
5. DG(15:0/22:5(7Z,10Z,13Z,16Z,19Z)/0:0) + Arachidonyl-CoA => TG(15:0/22:5(7Z,10Z,13Z,16Z,19Z)/20:4(5Z,8Z,11Z,14Z)) + Coenzyme A; catalyst: Diacylglycerol O-acyltransferase

## Proteins
Glycerol-3-phosphate dehydrogenase [NAD(+)], cytoplasmic (GPD1, Q5EA88)

## Metabolites
Arachidonyl-CoA; Clupanodonoyl-CoA; Coenzyme A; DG(15:0/22:5(7Z,10Z,13Z,16Z,19Z)/0:0); Dihydroxyacetone phosphate; Glycerol 3-phosphate; Hydrogen Ion; LysoPA(15:0/0:0); NAD; NADH; PA(15:0/22:5(7Z,10Z,13Z,16Z,19Z)); Pentadecanoyl-CoA; Phosphate; TG(15:0/22:5(7Z,10Z,13Z,16Z,19Z)/20:4(5Z,8Z,11Z,14Z)); Water

## References
PMID 16305752, PMID 16276094, PMID 11860120, PMID 19393038, PMID 11827942, PMID 12077321

Pathway: De Novo Triacylglycerol Biosynthesis TG(15:0/22:5(7Z,10Z,13Z,16Z,19Z)/20:4(5Z,8Z,11Z,14Z)) (SMP0151760)